One subsystem of 1244529.3 (emmamglass/Bacterial_Pathogens_GENRE_Database), a genome-scale metabolic model of Campylobacter fetus subsp. testudinum Sp3: 19 reactions and 17 genes.
The model file names no subsystems; reactions are grouped by the subsystem or pathway that their identifiers have in BiGG, VMH, KEGG or MetaCyc, so a group may be only a fragment of its pathway.
The model names genes by KEGG entries, such as cfp:CR44_04600. These are probably homologs, not this organism's own genes.

- (2R)-3-Sulfolactate + NAD ⇌ 3-Sulfopyruvate + NADH + H+ in the cytosol. (R)-2-hydroxyacid:NAD+ oxidoreductase (EC 1.1.1.272, 1.1.1.337), encoded by cfp:CR44_04600.
- L-Cysteate + 2-Oxoglutarate ⇌ L-Glutamate + 3-Sulfopyruvate in the cytosol. L-Cysteate:2-oxoglutarate aminotransferase (EC 2.6.1.1), encoded by cfp:CR44_04540.
- 3-Sulfinoalanine + 2-Oxoglutarate ⇌ 3-Sulfinopyruvate + L-Glutamate in the cytosol. 3-Sulfino-L-Alanine:2-Oxoglutarate Aminotransferase (EC 2.6.1.1), encoded by cfp:CR44_04540.
- Mercaptopyruvate + L-Glutamate ⇌ 2-Oxoglutarate + L-Cysteine in the cytosol. CGT (EC 2.6.1.1, 2.6.1.3), encoded by cfp:CR44_04540.
- NAD + 2 L-Cysteine ⇌ NADH + H+ + L-Cystine in the cytosol. L-Cysteine:Nad+ Oxidoreductase (EC 1.8.1.6), no gene assigned.
- Acetyl-CoA + L-Serine ⇌ O-Acetyl-L-serine + CoA in the cytosol. Serine Acetyltransferase (EC 2.3.1.30), encoded by ppg:PputGB1_4303 or camp:CFT03427_0892 or mek:MSKOL_1342.
- H2S + O-Acetyl-L-serine → Acetate + L-Cysteine in the cytosol. Cysteine Synthase (EC 2.5.1.47, 2.5.1.65), encoded by has:Halsa_2343 or cfp:CR44_04645.
- Succinyl-CoA + L-Homoserine → O-Succinyl-L-homoserine + CoA in the cytosol. Homoserine O-Succinyltransferase (EC 2.3.1.46), encoded by camp:CFT03427_0616.
- Acetyl-CoA + L-Homoserine → O-Acetyl-L-homoserine + CoA in the cytosol. Acetyl-CoA:L-homoserine O-acetyltransferase (EC 2.3.1.31), encoded by camp:CFT03427_0616.
- H2S + O-Acetyl-L-homoserine → Acetate + Homocysteine in the cytosol. O-Acetyl-L-Homoserine:Hydrogen Sulfide S-(3-Amino-3-Carboxypropyl)Transferase (EC 2.5.1.49, 4.2.99.10), encoded by camp:CFT03427_0912.
- Homocysteine + 5-Methyltetrahydrofolate ⇌ L-Methionine + Tetrahydrofolate in the cytosol. 5-Methyltetrahydrofolate:L-homocysteine S-methyltransferase (EC 2.1.1.13), encoded by daa:AKL17_2636.
- L-Methionine + H2O + ATP → Phosphate + PPi + S-Adenosyl-L-methionine + H+ in the cytosol. Methionine Adenosyltransferase (EC 2.5.1.6), encoded by camp:CFT03427_0711.
- DNA cytosine + S-Adenosyl-L-methionine ⇌ DNA 5-methylcytosine + S-Adenosyl-homocysteine + H+ in the cytosol. DNA (cytosine-5-)-methyltransferase (EC 2.1.1.37), encoded by sgq:SGLAD_v1c04160 or ank:AnaeK_3948.
- H2O + S-Adenosyl-homocysteine ⇌ S-Ribosylhomocysteine + Adenine in the cytosol. S-Adenosyl-L-homocysteine homocysteinylribohydrolase (EC 3.2.2.9), encoded by camp:CFT03427_1475.
- H2O + 5-Methylthioadenosine ⇌ 5-Methylthio-D-ribose + Adenine in the cytosol. 5'-methylthioadenosine nucleosidase (EC 3.2.2.16, 3.2.2.9), encoded by camp:CFT03427_1475.
- S-Ribosylhomocysteine → N-(3-Oxododecanoyl)homoserine lactone + Homocysteine in the cytosol. S-(5-deoxy-D-ribos-5-yl)-L-homocysteine homocysteine-lyase[(4S)-4,5-dihydroxypentan-2,3-dione-forming] (EC 4.4.1.21), encoded by camp:CFT03427_0118.
- Homocysteine + 5-Methyltetrahydropteroyltri-L-glutamate → L-Methionine + Tetrahydropteroyltri-L-glutamate in the cytosol. 5-Methyltetrahydropteroyltriglutamate---Homocysteine S-Methyltransferase (EC 2.1.1.14), encoded by cfp:CR44_04445.
- methylthioribose-1-phosphate ⇌ methylthioribulose-1-phosphate in the cytosol. 5-Methylthio-5-deoxy-D-ribose-1-phosphate ketol-isomerase (EC 5.3.1.23), encoded by aae:aq_2114.
- (2R)-2-azaniumyl-4-{[(2R)-2-azaniumyl-2-carboxylatoethyl]sulfanyl}butanoate + H2O → NH3 + Pyruvate + Homocysteine in the cytosol. L-Cystathionine L-Homocysteine-Lyase (Deaminating; Pyruvate-Forming) (EC 4.4.1.8), no gene assigned.

Genes: camp:CFT03427_0711, daa:AKL17_2636, cfp:CR44_04600, ppg:PputGB1_4303, camp:CFT03427_0892, mek:MSKOL_1342, camp:CFT03427_0118, has:Halsa_2343, cfp:CR44_04645, cfp:CR44_04540, sgq:SGLAD_v1c04160, ank:AnaeK_3948, camp:CFT03427_0616, camp:CFT03427_0912, cfp:CR44_04445, aae:aq_2114, camp:CFT03427_1475

Subsystem: Cysteine and methionine metabolism